D-Alanine metabolism in Streptococcus salivarius
Subsystem of 1316413.3 (emmamglass/PATHGENN), a genome-scale metabolic model of Streptococcus salivarius. It holds 3 reactions and 4 genes.
The model file names no subsystems; reactions are grouped by the subsystem or pathway that their identifiers have in BiGG, VMH, KEGG or MetaCyc, so a group may be only a fragment of its pathway.
The model names genes by KEGG entries, such as ssah:HSISS4_01633. These are probably homologs, not this organism's own genes.

reaction | equation | compartment | EC | gene rule | PMID
rxn38030_c: ALAR | L-Alanine ⇌ D-Alanine | cytosol | 5.1.1.1 | ssah:HSISS4_01633 | -
rxn06227_c: D-Alanine:poly(ribitol phosphate) ligase (AMP-forming) | D-Alanine + (Ribitol phosphate)n + ATP ⇌ O-D-Alanyl-poly(ribitol phosphate) + PPi + AMP + H+ | cytosol | 6.1.1.13 | ssah:HSISS4_01111 or ssr:SALIVB_0847 | -
rxn38070_c: ALAALAr | ATP + 2 D-Alanine → Ala-Ala + ADP + Phosphate + H+ | cytosol | 6.3.2.4 | ssah:HSISS4_01488 | -